Biosynthesis of secondary metabolites - Bacillus pumilus MTCC B6033 (part 1 of 3)
KEGG pathway bpum01110
Organism: Bacillus pumilus MTCC B6033 (Prokaryotes > Bacteria > Bacilli > Bacillus)
The steps and any description are KEGG's general ones. This genome's genes are matched to them by orthology.
Only part of this genome's gene assignments is listed here.
Class: Pathway map

Valine/isoleucine biosynthesis, pyruvate => valine / 2-oxobutanoate => isoleucine (module M00019, complete in this genome)
1. Pyruvate <=> (S)-2-Acetolactate. (S)-2-Acetolactate + CO2 <=> 2 Pyruvate (R00226, EC 2.2.1.6). Catalysed by acetolactate synthase I/II/III large subunit: BW16_01830, BW16_13370, BW16_17440; acetolactate synthase I/III small subunit: BW16_13365.
2. (S)-2-Acetolactate <=> 3-Hydroxy-3-methyl-2-oxobutanoic acid (R05071, EC 1.1.1.86). Catalysed by ketol-acid reductoisomerase: BW16_13360.
3. 3-Hydroxy-3-methyl-2-oxobutanoic acid <=> (R)-2,3-Dihydroxy-3-methylbutanoate. (R)-2,3-Dihydroxy-3-methylbutanoate + NADP+ <=> 3-Hydroxy-3-methyl-2-oxobutanoic acid + NADPH + H+ (R04440, EC 1.1.1.86). Catalysed by ketol-acid reductoisomerase: BW16_13360.
Alternative to steps 2-3: (S)-2-Acetolactate => (R)-2,3-Dihydroxy-3-methylbutanoate. (R)-2,3-Dihydroxy-3-methylbutanoate + NADP+ <=> (S)-2-Acetolactate + NADPH + H+ (R04439, EC 1.1.1.86). Catalysed by ketol-acid reductoisomerase: BW16_13360.
4. (R)-2,3-Dihydroxy-3-methylbutanoate <=> 3-Methyl-2-oxobutanoic acid. (R)-2,3-Dihydroxy-3-methylbutanoate <=> 3-Methyl-2-oxobutanoic acid + H2O (R04441, EC 4.2.1.9). Catalysed by dihydroxy-acid dehydratase: BW16_10520.
5. 3-Methyl-2-oxobutanoic acid <=> L-Valine. L-Valine + 2-Oxoglutarate <=> 3-Methyl-2-oxobutanoic acid + L-Glutamate (R01214, EC 2.6.1.42). Catalysed by branched-chain amino acid aminotransferase: BW16_13375, BW16_18550.
6. New starting compound: 2-Oxobutanoate <=> (S)-2-Aceto-2-hydroxybutanoate. Pyruvate + 2-Oxobutanoate <=> (S)-2-Aceto-2-hydroxybutanoate + CO2 (R08648, EC 2.2.1.6). Catalysed by acetolactate synthase I/II/III large subunit: BW16_01830, BW16_13370, BW16_17440; acetolactate synthase I/III small subunit: BW16_13365.
7. (S)-2-Aceto-2-hydroxybutanoate <=> (R)-3-Hydroxy-3-methyl-2-oxopentanoate (R05069, EC 1.1.1.86). Catalysed by ketol-acid reductoisomerase: BW16_13360.
8. (R)-3-Hydroxy-3-methyl-2-oxopentanoate <=> (R)-2,3-Dihydroxy-3-methylpentanoate. (R)-2,3-Dihydroxy-3-methylpentanoate + NADP+ <=> (R)-3-Hydroxy-3-methyl-2-oxopentanoate + NADPH + H+ (R05068, EC 1.1.1.86). Catalysed by ketol-acid reductoisomerase: BW16_13360.
9. (R)-2,3-Dihydroxy-3-methylpentanoate <=> (S)-3-Methyl-2-oxopentanoic acid. (R)-2,3-Dihydroxy-3-methylpentanoate <=> (S)-3-Methyl-2-oxopentanoic acid + H2O (R05070, EC 4.2.1.9). Catalysed by dihydroxy-acid dehydratase: BW16_10520.
10. (S)-3-Methyl-2-oxopentanoic acid <=> L-Isoleucine. L-Isoleucine + 2-Oxoglutarate <=> (S)-3-Methyl-2-oxopentanoic acid + L-Glutamate (R02199, EC 2.6.1.42). Catalysed by branched-chain amino acid aminotransferase: BW16_13375, BW16_18550.

Histidine biosynthesis, PRPP => histidine (module M00026, complete in this genome)
1. 5-Phospho-alpha-D-ribose 1-diphosphate <=> 1-(5-Phospho-D-ribosyl)-ATP. 1-(5-Phospho-D-ribosyl)-ATP + Diphosphate <=> ATP + 5-Phospho-alpha-D-ribose 1-diphosphate (R01071, EC 2.4.2.17). Catalysed by ATP phosphoribosyltransferase: BW16_16760; ATP phosphoribosyltransferase regulatory subunit: BW16_16765.
2. 1-(5-Phospho-D-ribosyl)-ATP <=> Phosphoribosyl-AMP. 1-(5-Phospho-D-ribosyl)-ATP + H2O <=> Phosphoribosyl-AMP + Diphosphate (R04035, EC 3.6.1.31). Catalysed by phosphoribosyl-AMP cyclohydrolase / phosphoribosyl-ATP pyrophosphohydrolase: BW16_16730.
3. Phosphoribosyl-AMP <=> 5-(5-Phospho-D-ribosylaminoformimino)-1-(5-phosphoribosyl)-imidazole-4-carboxamide. Phosphoribosyl-AMP + H2O <=> 5-(5-Phospho-D-ribosylaminoformimino)-1-(5-phosphoribosyl)-imidazole-4-carboxamide (R04037, EC 3.5.4.19). Catalysed by phosphoribosyl-AMP cyclohydrolase / phosphoribosyl-ATP pyrophosphohydrolase: BW16_16730.
4. 5-(5-Phospho-D-ribosylaminoformimino)-1-(5-phosphoribosyl)-imidazole-4-carboxamide <=> N-(5'-Phospho-D-1'-ribulosylformimino)-5-amino-1-(5''-phospho-D-ribosyl)-4-imidazolecarboxamide (R04640, EC 5.3.1.16). Catalysed by phosphoribosylformimino-5-aminoimidazole carboxamide ribotide isomerase: BW16_16740.
5. N-(5'-Phospho-D-1'-ribulosylformimino)-5-amino-1-(5''-phospho-D-ribosyl)-4-imidazolecarboxamide <=> D-erythro-1-(Imidazol-4-yl)glycerol 3-phosphate. N-(5'-Phospho-D-1'-ribulosylformimino)-5-amino-1-(5''-phospho-D-ribosyl)-4-imidazolecarboxamide + L-Glutamine <=> D-erythro-1-(Imidazol-4-yl)glycerol 3-phosphate + 1-(5'-Phosphoribosyl)-5-amino-4-imidazolecarboxamide + L-Glutamate (R04558, EC 4.3.2.10). Catalysed by imidazole glycerol-phosphate synthase subunit HisF: BW16_16735; imidazole glycerol-phosphate synthase subunit HisH: hisH (BW16_16745).
6. D-erythro-1-(Imidazol-4-yl)glycerol 3-phosphate <=> 3-(Imidazol-4-yl)-2-oxopropyl phosphate. D-erythro-1-(Imidazol-4-yl)glycerol 3-phosphate <=> 3-(Imidazol-4-yl)-2-oxopropyl phosphate + H2O (R03457, EC 4.2.1.19). Catalysed by imidazoleglycerol-phosphate dehydratase: BW16_16750.
7. 3-(Imidazol-4-yl)-2-oxopropyl phosphate <=> L-Histidinol phosphate. L-Histidinol phosphate + 2-Oxoglutarate <=> 3-(Imidazol-4-yl)-2-oxopropyl phosphate + L-Glutamate (R03243, EC 2.6.1.9). Catalysed by histidinol-phosphate aminotransferase: BW16_10875.
8. L-Histidinol phosphate <=> L-Histidinol. L-Histidinol phosphate + H2O <=> L-Histidinol + Orthophosphate (R03013, EC 3.1.3.15). Catalysed by histidinol-phosphatase (PHP family): BW16_14065.
9. L-Histidinol <=> L-Histidinal. L-Histidinol + NAD+ <=> L-Histidinal + NADH + H+ (R03012, EC 1.1.1.23). Catalysed by histidinol dehydrogenase: BW16_16755.
10. L-Histidinal <=> L-Histidine. L-Histidinal + H2O + NAD+ <=> L-Histidine + NADH + H+ (R01163, EC 1.1.1.23). Catalysed by histidinol dehydrogenase: BW16_16755.

Menaquinone biosynthesis, chorismate (+ polyprenyl-PP) => menaquinol (module M00116, complete in this genome)
1. Chorismate <=> Isochorismate (R01717, EC 5.4.4.2). Catalysed by menaquinone-specific isochorismate synthase: BW16_14660.
2. Isochorismate <=> 2-Succinyl-5-enolpyruvyl-6-hydroxy-3-cyclohexene-1-carboxylate. Isochorismate + 2-Oxoglutarate <=> 2-Succinyl-5-enolpyruvyl-6-hydroxy-3-cyclohexene-1-carboxylate + CO2 (R08165, EC 2.2.1.9). Catalysed by 2-succinyl-5-enolpyruvyl-6-hydroxy-3-cyclohexene-1-carboxylate synthase: BW16_14655.
3. 2-Succinyl-5-enolpyruvyl-6-hydroxy-3-cyclohexene-1-carboxylate <=> (1R,6R)-6-Hydroxy-2-succinylcyclohexa-2,4-diene-1-carboxylate. 2-Succinyl-5-enolpyruvyl-6-hydroxy-3-cyclohexene-1-carboxylate <=> (1R,6R)-6-Hydroxy-2-succinylcyclohexa-2,4-diene-1-carboxylate + Pyruvate (R08166, EC 4.2.99.20). Catalysed by 2-succinyl-6-hydroxy-2,4-cyclohexadiene-1-carboxylate synthase: BW16_14650.
4. (1R,6R)-6-Hydroxy-2-succinylcyclohexa-2,4-diene-1-carboxylate <=> 2-Succinylbenzoate. 2-Succinylbenzoate + H2O <=> (1R,6R)-6-Hydroxy-2-succinylcyclohexa-2,4-diene-1-carboxylate (R04031, EC 4.2.1.113). Catalysed by o-succinylbenzoate synthase: BW16_14635.
5. 2-Succinylbenzoate <=> 2-Succinylbenzoyl-CoA. ATP + 2-Succinylbenzoate + CoA <=> AMP + Diphosphate + 2-Succinylbenzoyl-CoA (R04030, EC 6.2.1.26). Catalysed by o-succinylbenzoate---CoA ligase: BW16_14640.
6. 2-Succinylbenzoyl-CoA <=> 1,4-Dihydroxy-2-naphthoyl-CoA. 2-Succinylbenzoyl-CoA <=> 1,4-Dihydroxy-2-naphthoyl-CoA + H2O (R07263, EC 4.1.3.36). Catalysed by naphthoate synthase: BW16_14645.
7. 1,4-Dihydroxy-2-naphthoyl-CoA <=> 1,4-Dihydroxy-2-naphthoate. 1,4-Dihydroxy-2-naphthoyl-CoA + H2O <=> 1,4-Dihydroxy-2-naphthoate + CoA (R07262, EC 3.1.2.28). Catalysed by 1,4-dihydroxy-2-naphthoyl-CoA hydrolase: BW16_15365.
8. 1,4-Dihydroxy-2-naphthoate + all-trans-Polyprenyl diphosphate <=> Demethylmenaquinol. all-trans-Polyprenyl diphosphate + 1,4-Dihydroxy-2-naphthoate <=> Demethylmenaquinol + Diphosphate + CO2 (R10757, EC 2.5.1.74). Catalysed by 1,4-dihydroxy-2-naphthoate polyprenyltransferase: BW16_14665.
9. Demethylmenaquinol <=> Menaquinol. Demethylmenaquinol + S-Adenosyl-L-methionine <=> Menaquinol + S-Adenosyl-L-homocysteine (R09736, EC 2.1.1.163). Catalysed by demethylmenaquinone methyltransferase / 2-methoxy-6-polyprenyl-1,4-benzoquinol methylase: BW16_10940.

C5 isoprenoid biosynthesis, non-mevalonate pathway (module M00096, complete in this genome)
1. D-Glyceraldehyde 3-phosphate + Pyruvate <=> 1-Deoxy-D-xylulose 5-phosphate. Pyruvate + D-Glyceraldehyde 3-phosphate <=> 1-Deoxy-D-xylulose 5-phosphate + CO2 (R05636, EC 2.2.1.7). Catalysed by 1-deoxy-D-xylulose-5-phosphate synthase: BW16_11710.
2. 1-Deoxy-D-xylulose 5-phosphate <=> 2-C-Methyl-D-erythritol 4-phosphate. 2-C-Methyl-D-erythritol 4-phosphate + NADP+ <=> 1-Deoxy-D-xylulose 5-phosphate + NADPH + H+ (R05688, EC 1.1.1.267). Catalysed by 1-deoxy-D-xylulose-5-phosphate reductoisomerase: BW16_08635.
3. 2-C-Methyl-D-erythritol 4-phosphate <=> 4-(Cytidine 5'-diphospho)-2-C-methyl-D-erythritol. 2-C-Methyl-D-erythritol 4-phosphate + CTP <=> 4-(Cytidine 5'-diphospho)-2-C-methyl-D-erythritol + Diphosphate (R05633, EC 2.7.7.60). Catalysed by 2-C-methyl-D-erythritol 4-phosphate cytidylyltransferase: BW16_00605.
4. 4-(Cytidine 5'-diphospho)-2-C-methyl-D-erythritol <=> 2-Phospho-4-(cytidine 5'-diphospho)-2-C-methyl-D-erythritol. 4-(Cytidine 5'-diphospho)-2-C-methyl-D-erythritol + ATP <=> 2-Phospho-4-(cytidine 5'-diphospho)-2-C-methyl-D-erythritol + ADP (R05634, EC 2.7.1.148). Catalysed by 4-diphosphocytidyl-2-C-methyl-D-erythritol kinase: ipk (BW16_00300).
5. 2-Phospho-4-(cytidine 5'-diphospho)-2-C-methyl-D-erythritol <=> 2-C-Methyl-D-erythritol 2,4-cyclodiphosphate. 2-Phospho-4-(cytidine 5'-diphospho)-2-C-methyl-D-erythritol <=> 2-C-Methyl-D-erythritol 2,4-cyclodiphosphate + CMP (R05637, EC 4.6.1.12). Catalysed by 2-C-methyl-D-erythritol 2,4-cyclodiphosphate synthase: BW16_00610.
6. 2-C-Methyl-D-erythritol 2,4-cyclodiphosphate <=> 1-Hydroxy-2-methyl-2-butenyl 4-diphosphate. 2-C-Methyl-D-erythritol 2,4-cyclodiphosphate + 2 Reduced ferredoxin <=> 1-Hydroxy-2-methyl-2-butenyl 4-diphosphate + H2O + 2 Oxidized ferredoxin (R08689, EC 1.17.7.1). Catalysed by (E)-4-hydroxy-3-methylbut-2-enyl-diphosphate synthase: BW16_12110. Alternatively: 1-Hydroxy-2-methyl-2-butenyl 4-diphosphate + H2O + Oxidized flavodoxin <=> 2-C-Methyl-D-erythritol 2,4-cyclodiphosphate + Reduced flavodoxin (R10859, EC 1.17.7.3). Catalysed by (E)-4-hydroxy-3-methylbut-2-enyl-diphosphate synthase: BW16_12110.
7. 1-Hydroxy-2-methyl-2-butenyl 4-diphosphate <=> Isopentenyl diphosphate. 1-Hydroxy-2-methyl-2-butenyl 4-diphosphate + 2 Reduced ferredoxin + 2 H+ <=> Isopentenyl diphosphate + 2 Oxidized ferredoxin + H2O (R05884, EC 1.17.7.4). Catalysed by 4-hydroxy-3-methylbut-2-en-1-yl diphosphate reductase: BW16_12175.
8. Isopentenyl diphosphate <=> Dimethylallyl diphosphate (R01123, EC 5.3.3.2). Catalysed by isopentenyl-diphosphate Delta-isomerase: BW16_11010.

Siroheme biosynthesis, glutamyl-tRNA => siroheme (module M00846, complete in this genome)
1. L-Glutamyl-tRNA(Glu) <=> (S)-4-Amino-5-oxopentanoate. L-Glutamyl-tRNA(Glu) + NADPH + H+ <=> (S)-4-Amino-5-oxopentanoate + tRNA(Glu) + NADP+ (R04109, EC 1.2.1.70). Catalysed by glutamyl-tRNA reductase: BW16_13300.
2. (S)-4-Amino-5-oxopentanoate <=> 5-Aminolevulinate. 5-Aminolevulinate <=> (S)-4-Amino-5-oxopentanoate (R02272, EC 5.4.3.8). Catalysed by glutamate-1-semialdehyde 2,1-aminomutase: BW16_04415, BW16_13275.
3. 5-Aminolevulinate <=> Porphobilinogen. 2 5-Aminolevulinate <=> Porphobilinogen + 2 H2O (R00036, EC 4.2.1.24). Catalysed by porphobilinogen synthase: BW16_13280.
4. Porphobilinogen <=> Hydroxymethylbilane. 4 Porphobilinogen + H2O <=> Hydroxymethylbilane + 4 Ammonia (R00084, EC 2.5.1.61). Catalysed by hydroxymethylbilane synthase: BW16_13290.
5. Hydroxymethylbilane <=> Uroporphyrinogen III. Hydroxymethylbilane <=> Uroporphyrinogen III + H2O (R03165, EC 4.2.1.75). Catalysed by uroporphyrinogen-III synthase: BW16_09890, BW16_13285.
6. Uroporphyrinogen III <=> Precorrin 2. 2 S-Adenosyl-L-methionine + Uroporphyrinogen III <=> 2 S-Adenosyl-L-homocysteine + Precorrin 2 (R03194, EC 2.1.1.107). Catalysed by uroporphyrin-III C-methyltransferase: BW16_08165.
7. Precorrin 2 <=> Sirohydrochlorin. Precorrin 2 + NAD+ <=> Sirohydrochlorin + NADH + H+ (R03947, EC 1.3.1.76). Catalysed by precorrin-2 dehydrogenase: BW16_08175.
8. Sirohydrochlorin <=> Siroheme. Siroheme + 2 H+ <=> Fe2+ + Sirohydrochlorin (R02864, EC 4.99.1.4). Catalysed by sirohydrochlorin ferrochelatase: BW16_08170.

Shikimate pathway, phosphoenolpyruvate + erythrose-4P => chorismate (module M00022, complete in this genome)
1. Phosphoenolpyruvate + D-Erythrose 4-phosphate <=> 2-Dehydro-3-deoxy-D-arabino-heptonate 7-phosphate. Phosphoenolpyruvate + D-Erythrose 4-phosphate + H2O <=> 2-Dehydro-3-deoxy-D-arabino-heptonate 7-phosphate + Orthophosphate (R01826, EC 2.5.1.54). Catalysed by 3-deoxy-7-phosphoheptulonate synthase / chorismate mutase: BW16_14155.
2. 2-Dehydro-3-deoxy-D-arabino-heptonate 7-phosphate <=> 3-Dehydroquinate. 2-Dehydro-3-deoxy-D-arabino-heptonate 7-phosphate <=> 3-Dehydroquinate + Orthophosphate (R03083, EC 4.2.3.4). Catalysed by 3-dehydroquinate synthase: BW16_10915.
3. 3-Dehydroquinate <=> 3-Dehydroshikimate. 3-Dehydroquinate <=> 3-Dehydroshikimate + H2O (R03084, EC 4.2.1.10). Catalysed by 3-dehydroquinate dehydratase I: BW16_01825; 3-dehydroquinate dehydratase II: BW16_11810.
4. 3-Dehydroshikimate <=> Shikimate. Shikimate + NADP+ <=> 3-Dehydroshikimate + NADPH + H+ (R02413, EC 1.1.1.25). Catalysed by shikimate dehydrogenase: BW16_12430.
5. Shikimate <=> Shikimate 3-phosphate. ATP + Shikimate <=> ADP + Shikimate 3-phosphate (R02412, EC 2.7.1.71). Catalysed by shikimate kinase: BW16_01860.
6. Shikimate 3-phosphate <=> 5-O-(1-Carboxyvinyl)-3-phosphoshikimate. Phosphoenolpyruvate + Shikimate 3-phosphate <=> Orthophosphate + 5-O-(1-Carboxyvinyl)-3-phosphoshikimate (R03460, EC 2.5.1.19). Catalysed by 3-phosphoshikimate 1-carboxyvinyltransferase: BW16_10865.
7. 5-O-(1-Carboxyvinyl)-3-phosphoshikimate <=> Chorismate. 5-O-(1-Carboxyvinyl)-3-phosphoshikimate <=> Chorismate + Orthophosphate (R01714, EC 4.2.3.5). Catalysed by chorismate synthase: BW16_10920.

Threonine biosynthesis, aspartate => homoserine => threonine (module M00018, complete in this genome)
1. L-Aspartate <=> 4-Phospho-L-aspartate. ATP + L-Aspartate <=> ADP + 4-Phospho-L-aspartate (R00480, EC 2.7.2.4). Catalysed by aspartate kinase: BW16_02145, BW16_08765, BW16_13545.
2. 4-Phospho-L-aspartate <=> L-Aspartate 4-semialdehyde. L-Aspartate 4-semialdehyde + Orthophosphate + NADP+ <=> 4-Phospho-L-aspartate + NADPH + H+ (R02291, EC 1.2.1.11). Catalysed by aspartate-semialdehyde dehydrogenase: BW16_08760.
3. L-Aspartate 4-semialdehyde <=> L-Homoserine. L-Homoserine + NAD+ <=> L-Aspartate 4-semialdehyde + NADH + H+ (R01773, EC 1.1.1.3). Catalysed by homoserine dehydrogenase: BW16_15610. Alternatively: L-Homoserine + NADP+ <=> L-Aspartate 4-semialdehyde + NADPH + H+ (R01775, EC 1.1.1.3). Catalysed by homoserine dehydrogenase: BW16_15610.
4. L-Homoserine <=> O-Phospho-L-homoserine. ATP + L-Homoserine <=> ADP + O-Phospho-L-homoserine (R01771, EC 2.7.1.39). Catalysed by homoserine kinase: BW16_15600.
5. O-Phospho-L-homoserine <=> L-Threonine. O-Phospho-L-homoserine + H2O <=> L-Threonine + Orthophosphate (R01466, EC 4.2.3.1). Catalysed by threonine synthase: BW16_09510, BW16_15605.

Bacilysin biosynthesis, prephenate => bacilysin (module M00787, complete in this genome)
1. Prephenate <=> 3-[(4R)-4-Hydroxycyclohexa-1,5-dien-1-yl]-2-oxopropanoate. Prephenate <=> 3-[(4R)-4-Hydroxycyclohexa-1,5-dien-1-yl]-2-oxopropanoate + CO2 (R10934, EC 4.1.1.100). Catalysed by prephenate decarboxylase: BW16_18160.
2. 3-[(4R)-4-Hydroxycyclohexa-1,5-dien-1-yl]-2-oxopropanoate <=> 3-[(1E,4R)-4-Hydroxycyclohex-2-en-1-ylidene]-2-oxopropanoate (R11065, EC 5.3.3.19). Catalysed by 3-[(4R)-4-hydroxycyclohexa-1,5-dien-1-yl]-2-oxopropanoate isomerase: BW16_18165.
3. 3-[(1E,4R)-4-Hydroxycyclohex-2-en-1-ylidene]-2-oxopropanoate => (3E)-3-[(1R,5R,6S)-5-Hydroxy-7-oxabicyclo[4.1.0]heptan-2-ylidene]-2-oxopropanoate. Reaction R11066.
4. (3E)-3-[(1R,5R,6S)-5-Hydroxy-7-oxabicyclo[4.1.0]heptan-2-ylidene]-2-oxopropanoate <=> 3-[(1R,2S,5R,6S)-5-Hydroxy-7-oxabicyclo[4.1.0]heptan-2-yl]-2-oxopropanoate. (3E)-3-[(1R,5R,6S)-5-Hydroxy-7-oxabicyclo[4.1.0]heptan-2-ylidene]-2-oxopropanoate + NADH + H+ <=> 3-[(1R,2S,5R,6S)-5-Hydroxy-7-oxabicyclo[4.1.0]heptan-2-yl]-2-oxopropanoate + NAD+ (R11067). Catalysed by bacilysin biosynthesis oxidoreductase BacG: BW16_18185.
5. 3-[(1R,2S,5R,6S)-5-Hydroxy-7-oxabicyclo[4.1.0]heptan-2-yl]-2-oxopropanoate <=> L-Dihydroanticapsin. 3-[(1R,2S,5R,6S)-5-Hydroxy-7-oxabicyclo[4.1.0]heptan-2-yl]-2-oxopropanoate + L-Phenylalanine <=> L-Dihydroanticapsin + Phenylpyruvate (R11068). Catalysed by bacilysin biosynthesis transaminase BacF: BW16_18180.
6. L-Dihydroanticapsin <=> L-Anticapsin. L-Dihydroanticapsin + NAD+ <=> L-Anticapsin + NADH + H+ (R10917, EC 1.1.1.385). Catalysed by dihydroanticapsin dehydrogenase: BW16_18170.
7. L-Anticapsin <=> Bacilysin. L-Anticapsin + L-Alanine + ATP <=> Bacilysin + Orthophosphate + ADP (R11064, EC 6.3.2.49). Catalysed by L-alanine-L-anticapsin ligase: BW16_18175.

Pantothenate biosynthesis, valine/L-aspartate => pantothenate (module M00119, complete in this genome)
1. L-Valine <=> 3-Methyl-2-oxobutanoic acid. Reaction R01214 (BW16_13375, BW16_18550), as in step 5 of module M00019.
2. 3-Methyl-2-oxobutanoic acid <=> 2-Dehydropantoate. 5,10-Methylenetetrahydrofolate + 3-Methyl-2-oxobutanoic acid + H2O <=> Tetrahydrofolate + 2-Dehydropantoate (R01226, EC 2.1.2.11). Catalysed by 3-methyl-2-oxobutanoate hydroxymethyltransferase: BW16_10780.
3. 2-Dehydropantoate <=> (R)-Pantoate. (R)-Pantoate + NADP+ <=> 2-Dehydropantoate + NADPH + H+ (R02472, EC 1.1.1.169). Catalysed by 2-dehydropantoate 2-reductase: BW16_07875.
4. New starting compound: L-Aspartate <=> beta-Alanine. L-Aspartate <=> beta-Alanine + CO2 (R00489, EC 4.1.1.11). Catalysed by aspartate 1-decarboxylase: BW16_10770.
5. (R)-Pantoate + beta-Alanine <=> Pantothenate. ATP + (R)-Pantoate + beta-Alanine <=> AMP + Diphosphate + Pantothenate (R02473, EC 6.3.2.1). Catalysed by pantoate--beta-alanine ligase: BW16_10775.

Leucine biosynthesis, 2-oxoisovalerate => 2-oxoisocaproate (module M00432, complete in this genome)
1. 3-Methyl-2-oxobutanoic acid + Acetyl-CoA <=> alpha-Isopropylmalate. alpha-Isopropylmalate + CoA <=> Acetyl-CoA + 3-Methyl-2-oxobutanoic acid + H2O (R01213, EC 2.3.3.13). Catalysed by 2-isopropylmalate synthase: BW16_03200, BW16_13355.
2. alpha-Isopropylmalate <=> (2R,3S)-3-Isopropylmalate. alpha-Isopropylmalate <=> 2-Isopropylmaleate + H2O (R03968, EC 4.2.1.33). Catalysed by 3-isopropylmalate/(R)-2-methylmalate dehydratase large subunit: BW16_13345; 3-isopropylmalate/(R)-2-methylmalate dehydratase small subunit: BW16_13340. Then: (2R,3S)-3-Isopropylmalate <=> 2-Isopropylmaleate + H2O (R04001, EC 4.2.1.33). Catalysed by 3-isopropylmalate/(R)-2-methylmalate dehydratase large subunit: BW16_13345; 3-isopropylmalate/(R)-2-methylmalate dehydratase small subunit: BW16_13340.
3. (2R,3S)-3-Isopropylmalate => 4-Methyl-2-oxopentanoate. (2R,3S)-3-Isopropylmalate + NAD+ <=> (2S)-2-Isopropyl-3-oxosuccinate + NADH + H+ (R04426, EC 1.1.1.85). Catalysed by 3-isopropylmalate dehydrogenase: BW16_09440, BW16_13350. Then: 4-Methyl-2-oxopentanoate + CO2 <=> (2S)-2-Isopropyl-3-oxosuccinate (R01652). Non-enzymatic.

dTDP-L-Rha biosynthesis, Glc-1P => dTDP-L-Rha (module M00793, complete in this genome)
1. D-Glucose 1-phosphate <=> dTDP-glucose. dTTP + D-Glucose 1-phosphate <=> Diphosphate + dTDP-glucose (R02328, EC 2.7.7.24). Catalysed by glucose-1-phosphate thymidylyltransferase: BW16_18205.
2. dTDP-glucose <=> dTDP-4-oxo-6-deoxy-D-glucose. dTDP-glucose <=> dTDP-4-oxo-6-deoxy-D-glucose + H2O (R06513, EC 4.2.1.46). Catalysed by dTDP-glucose 4,6-dehydratase: BW16_18200.
3. dTDP-4-oxo-6-deoxy-D-glucose <=> dTDP-4-dehydro-beta-L-rhamnose (R06514, EC 5.1.3.13). Catalysed by dTDP-4-dehydrorhamnose 3,5-epimerase: BW16_18190.
4. dTDP-4-dehydro-beta-L-rhamnose <=> dTDP-L-rhamnose. dTDP-L-rhamnose + NADP+ <=> dTDP-4-dehydro-beta-L-rhamnose + NADPH + H+ (R02777, EC 1.1.1.133). Catalysed by dTDP-4-dehydrorhamnose reductase: BW16_18195.

C10-C20 isoprenoid biosynthesis, bacteria (module M00364, complete in this genome)
1. Dimethylallyl diphosphate + Isopentenyl diphosphate <=> Geranyl diphosphate. Dimethylallyl diphosphate + Isopentenyl diphosphate <=> Diphosphate + Geranyl diphosphate (R01658, EC 2.5.1.1). Catalysed by geranylgeranyl diphosphate synthase, type II: BW16_11715.
2. Geranyl diphosphate + Isopentenyl diphosphate <=> trans,trans-Farnesyl diphosphate. Geranyl diphosphate + Isopentenyl diphosphate <=> Diphosphate + trans,trans-Farnesyl diphosphate (R02003, EC 2.5.1.10). Catalysed by geranylgeranyl diphosphate synthase, type II: BW16_11715.
3. trans,trans-Farnesyl diphosphate + Isopentenyl diphosphate <=> Geranylgeranyl diphosphate. trans,trans-Farnesyl diphosphate + Isopentenyl diphosphate <=> Diphosphate + Geranylgeranyl diphosphate (R02061, EC 2.5.1.29). Catalysed by geranylgeranyl diphosphate synthase, type II: BW16_11715.

Kanosamine biosynthesis, glucose-6P => kanosamine (module M00877, complete in this genome)
1. D-Glucose 6-phosphate <=> 3-Dehydro-D-glucose 6-phosphate. D-Glucose 6-phosphate + NAD+ <=> 3-Dehydro-D-glucose 6-phosphate + NADH + H+ (R10519, EC 1.1.1.361). Catalysed by glucose-6-phosphate 3-dehydrogenase: BW16_01765.
2. 3-Dehydro-D-glucose 6-phosphate <=> Kanosamine 6-phosphate. Kanosamine 6-phosphate + 2-Oxoglutarate <=> 3-Dehydro-D-glucose 6-phosphate + L-Glutamate (R10698, EC 2.6.1.104). Catalysed by 3-dehydro-glucose-6-phosphate---glutamate transaminase: BW16_01755.
3. Kanosamine 6-phosphate <=> Kanosamine. Kanosamine 6-phosphate + H2O <=> Kanosamine + Orthophosphate (R10547, EC 3.1.3.92). Catalysed by kanosamine-6-phosphate phosphatase: BW16_01760.

Cysteine biosynthesis, serine => cysteine (module M00021, complete in this genome)
1. L-Serine <=> O-Acetyl-L-serine. L-Serine + Acetyl-CoA <=> O-Acetyl-L-serine + CoA (R00586, EC 2.3.1.30). Catalysed by serine O-acetyltransferase: BW16_00620, BW16_05835.
2. O-Acetyl-L-serine + Hydrogen sulfide <=> L-Cysteine. O-Acetyl-L-serine + Hydrogen sulfide <=> L-Cysteine + Acetate (R00897, EC 2.5.1.47). Catalysed by cysteine synthase: BW16_00445, BW16_14260.

Heme biosynthesis, plants and bacteria, glutamate => heme (module M00121, partly present)
1. L-Glutamate <=> L-Glutamyl-tRNA(Glu). Reaction R05578.
2. L-Glutamyl-tRNA(Glu) <=> (S)-4-Amino-5-oxopentanoate. Reaction R04109 (BW16_13300), as in step 1 of module M00846.
3. (S)-4-Amino-5-oxopentanoate <=> 5-Aminolevulinate. Reaction R02272 (BW16_04415, BW16_13275), as in step 2 of module M00846.
4. 5-Aminolevulinate <=> Porphobilinogen. Reaction R00036 (BW16_13280), as in step 3 of module M00846.
5. Porphobilinogen <=> Hydroxymethylbilane. Reaction R00084 (BW16_13290), as in step 4 of module M00846.
6. Hydroxymethylbilane <=> Uroporphyrinogen III. Reaction R03165 (BW16_09890, BW16_13285), as in step 5 of module M00846.
7. Uroporphyrinogen III <=> Coproporphyrinogen III. Uroporphyrinogen III <=> Coproporphyrinogen III + 4 CO2 (R03197, EC 4.1.1.37). Catalysed by uroporphyrinogen decarboxylase: BW16_05195.
8. Coproporphyrinogen III <=> Protoporphyrinogen IX. Coproporphyrinogen III + 2 S-Adenosyl-L-methionine <=> Protoporphyrinogen IX + 2 CO2 + 2 L-Methionine + 2 5'-Deoxyadenosine (R06895, EC 1.3.98.3). Catalysed by oxygen-independent coproporphyrinogen III oxidase: BW16_05045, BW16_12345.
9. Protoporphyrinogen IX <=> Protoporphyrin. Protoporphyrinogen IX + 3 Oxygen <=> Protoporphyrin + 3 Hydrogen peroxide (R03222, EC 1.3.3.4). Catalysed by protoporphyrinogen/coproporphyrinogen III oxidase: BW16_05205.
10. Protoporphyrin <=> Heme. Protoporphyrin + Fe2+ <=> Heme + 2 H+ (R00310, EC 4.98.1.1). Catalysed by protoporphyrin/coproporphyrin ferrochelatase: BW16_05200.

Riboflavin biosynthesis, plants and bacteria, GTP => riboflavin/FMN/FAD (module M00125, partly present)
1. GTP <=> 2,5-Diamino-6-(5-phospho-D-ribosylamino)pyrimidin-4(3H)-one. GTP + 4 H2O <=> Formate + 2,5-Diamino-6-(5-phospho-D-ribosylamino)pyrimidin-4(3H)-one + 2 Orthophosphate (R00425, EC 3.5.4.25). Catalysed by 3,4-dihydroxy 2-butanone 4-phosphate synthase / GTP cyclohydrolase II: BW16_03740, BW16_18715.
2. 2,5-Diamino-6-(5-phospho-D-ribosylamino)pyrimidin-4(3H)-one <=> 5-Amino-6-(5'-phosphoribosylamino)uracil. 2,5-Diamino-6-(5-phospho-D-ribosylamino)pyrimidin-4(3H)-one + H2O <=> 5-Amino-6-(5'-phosphoribosylamino)uracil + Ammonia (R03459, EC 3.5.4.26). Catalysed by diaminohydroxyphosphoribosylaminopyrimidine deaminase / 5-amino-6-(5-phosphoribosylamino)uracil reductase: BW16_03755, BW16_18720.
3. 5-Amino-6-(5'-phosphoribosylamino)uracil <=> 5-Amino-6-(5'-phospho-D-ribitylamino)uracil. 5-Amino-6-(5'-phospho-D-ribitylamino)uracil + NADP+ <=> 5-Amino-6-(5'-phosphoribosylamino)uracil + NADPH + H+ (R03458, EC 1.1.1.193). Catalysed by diaminohydroxyphosphoribosylaminopyrimidine deaminase / 5-amino-6-(5-phosphoribosylamino)uracil reductase: BW16_03755, BW16_18720.
4. 5-Amino-6-(5'-phospho-D-ribitylamino)uracil <=> 5-Amino-6-(1-D-ribitylamino)uracil. 5-Amino-6-(5'-phospho-D-ribitylamino)uracil + H2O <=> 5-Amino-6-(1-D-ribitylamino)uracil + Orthophosphate (R07280, EC 3.1.3.104). Catalysed by 5-amino-6-(5-phospho-D-ribitylamino)uracil phosphatase: BW16_02270, BW16_05935, BW16_17355.
